One subsystem of Model Exported from COBRA Toolbox (sybirg/S12_gem), a genome-scale metabolic model of an organism or community that the file does not name: 9 reactions and 13 genes.

1. methenyltetrahydrofolate synthetase;5-formyltetrahydrofolate cycloligase;5,10-methenyltetrahydrofolate synthetase;5-formyltetrahydrofolate cyclo-ligase
   ATP + N5-Formyl-THF-Glu-N => 5-10-METHENYL-THF-GLU-N + ADP + phosphate  (unknownCompartment1)
   Genes: RPPX_RS10465

2. NADP-dependent methylene tetrahydrofolate dehydrogenase;NADP+-dependent methylenetetrahydrofolate dehydrogenase;NADP-dependent methylenetetrahydrofolate dehydrogenase;5,10-methylenetetrahydrofolate:NADP+ oxidoreductase
   (-)CH2H4folate + NADP+ <=> 5-10-METHENYL-THF-GLU-N + NADPH  (unknownCompartment1)
   Genes: RPPX_RS18685

3. methenyl tetrahydrofolate cyclohydrolase;methenyltetrahydrofolate cyclohydrolase;5,10-methenyltetrahydrofolate 5-hydrolase (decyclizing);5,10-methenyl-tetrahydropteroyl-[gamma-Glu] 5-hydrolase (decyclizing)
   5-10-METHENYL-THF-GLU-N + H2O <=> FORMYL-THF-GLU-N + H+  (unknownCompartment1)
   Genes: RPPX_RS18685

4. cob(I)alamin-dependent methionine synthase
   5-METHYL-THF-GLU-N + L-homocysteine => L-methionine + H4PteGlun  (unknownCompartment1)
   Genes: RPPX_RS19080

5. serine hydroxymethyltransferase;5,10-methylenetetrahydrofolate:glycine hydroxymethyltransferase
   L-serine + H4PteGlun <=> glycine + (-)CH2H4folate + H2O  (unknownCompartment1)
   Genes: RPPX_RS05840 or RPPX_RS07670

6. gcv system;glycine decarboxylase;glycine cleavage complex
   glycine + NAD+ + H4PteGlun <=> ammonium + CO2 + (-)CH2H4folate + NADH  (unknownCompartment1)
   Genes: RPPX_RS04185 or RPPX_RS04195 or RPPX_RS10515 or RPPX_RS10525

7. 5,10-methylenetetrahydrofolate reductase;methylene tetrahydrofolate reductase
   (-)CH2H4folate + NADH + H+ => 5-METHYL-THF-GLU-N + NAD+  (unknownCompartment1)
   Genes: RPPX_RS11635

8. dTMP synthase;thymidylate synthase;5,10-methylenetetrahydrofolate:dUMP C-methyltransferase
   dUMP + (-)CH2H4folate => DIHYDROFOLATE-GLU-N + dTMP  (unknownCompartment1)
   Genes: RPPX_RS10795

9. dihydrofolate reductase
   DIHYDROFOLATE-GLU-N + NADPH + H+ => NADP+ + H4PteGlun  (unknownCompartment1)
   Genes: RPPX_RS10840 or RPPX_RS13895

Subsystem: N10-formyl-tetrahydrofolate biosynthesis